Vitamin B6 metabolism in Syntrophus aciditrophicus (strain SB)
Subsystem of Path2Models BMID000000140241, a genome-scale metabolic model of Syntrophus aciditrophicus (strain SB). It holds 13 reactions and 10 genes.
The model assigns no subsystems; reactions are grouped by the KEGG pathway of their KEGG reaction, so a group may be only a fragment of its pathway. Arrows are two-way because the pipeline did not curate directions.

reaction | equation | compartment | EC | gene rule | PMID
pyridoxine 5'-phosphate synthase | H(+) + 2 H2O + pyridoxine 5'-phosphate(2-) + phosphate <=> 3-ammonio-2-oxopropyl phosphate(1-) + 1-deoxy-D-xylulose 5-phosphate(2-) | intracellular | 2.6.99.2 | SYN_01378 or MetaCyc_GHXT_1422_MONOMER | -
R07406 | 2 H(+) + (2S)-2-amino-3-oxo-4-(phosphonatooxy)butanoate <=> 3-ammonio-2-oxopropyl phosphate(1-) + CO(2) | intracellular | 1.1.1.262 | - | -
Pyridoxine 5-phosphate:oxygen oxidoreductase | dioxygen + pyridoxine 5'-phosphate(2-) <=> pyridoxal 5'-phosphate + hydrogen peroxide | intracellular | 1.4.3.5 | MetaCyc_GHXT_1879_MONOMER | -
Pyridoxal 5-phosphate synthase | H(+) + pyridoxal 5'-phosphate + 3 H2O + L-glutamate + phosphate <=> D-ribulose 5-phosphate(2-) + L-glutamine zwitterion + D-glyceraldehyde 3-phosphate | intracellular | 4.3.3.6 | SYN_01686 or SYN_01685 | -
Pyridoxamine-5'-phosphate:oxygen oxidoreductase (deaminating) | H2O + pyridoxamine 5'-phosphate(1-) + dioxygen <=> NH4(+) + pyridoxal 5'-phosphate + hydrogen peroxide | intracellular | 1.4.3.5 | MetaCyc_GHXT_1879_MONOMER | -
ATP:pyridoxal 5'-phosphotransferase | H(+) + pyridoxal 5'-phosphate + ADP <=> ATP + pyridoxal | intracellular | 2.7.1.35 | - | -
ATP:pyridoxal 5'-phosphotransferase | H(+) + pyridoxamine 5'-phosphate(1-) + ADP <=> ATP + pyridoxaminium(1+) | intracellular | 2.7.1.35 | - | -
ATP:pyridoxine 5'-phosphotransferase | H(+) + pyridoxine 5'-phosphate(2-) + ADP <=> ATP + pyridoxine | intracellular | 2.7.1.-, 2.7.1.35 | - | -
O-Phospho-4-hydroxy-L-threonine phospho-lyase (adding water) | H2O + 4-(phosphonooxy)-L-threonine <=> 4-hydroxy-L-threonine + phosphate | intracellular | 4.2.3.1 | SYN_02122 | -
O-Phospho-4-hydroxy-L-threonine:2-oxoglutarate aminotransferase | 2-oxoglutarate + 4-(phosphonooxy)-L-threonine <=> (R)-3-hydroxy-2-oxo-4-(phosphonatoooxy)butanoate + L-glutamate | intracellular | 2.6.1.52 | SYN_00124 or MetaCyc_GHXT_1203_MONOMER | -
4-phospho-D-erythronate:NAD+ 2-oxidoreductase | H(+) + NADH(2-) + (R)-3-hydroxy-2-oxo-4-(phosphonatoooxy)butanoate <=> 4-O-phosphonato-D-erythronate(3-) + NAD(+) | intracellular | 1.1.1.290 | MetaCyc_GHXT_1202_MONOMER | -
D-erythrose 4-phosphate:NAD+ oxidoreductase | H2O + D-erythrose 4-phosphate(2-) + NAD(+) <=> 2 H(+) + NADH(2-) + 4-O-phosphonato-D-erythronate(3-) | intracellular | 1.2.1.72 | MetaCyc_GHXT_2747_MONOMER | -
NAD-dependent threonine 4-phosphate dehydrogenase | 2 H(+) + NADH(2-) + (2S)-2-amino-3-oxo-4-(phosphonatooxy)butanoate <=> 4-(phosphonooxy)-L-threonine + NAD(+) | intracellular | 1.1.1.262 | - | -